Cholesterol metabolism in Streptococcus oralis Uo5
Subsystem of AGORA2 Streptococcus oralis Uo5, a genome-scale metabolic model of Streptococcus oralis Uo5, version 2.01. It holds 4 reactions and 2 genes.

1. Dimethylallyltranstransferase, EC 2.5.1.1
   Dimethylallyl diphosphate + Isopentenyl diphosphate -> Geranyl diphosphate + Diphosphate  (cytosol)
   Genes: g.3717.peg.1077 and unknown gene and g.3717.peg.1077 and g.3717.peg.1077

2. Geranyltranstransferase, EC 2.5.1.10
   Geranyl diphosphate + Isopentenyl diphosphate -> Farnesyl diphosphate + Diphosphate  (cytosol)
   Genes: (g.3717.peg.1077 and unknown gene and g.3717.peg.1077 and g.3717.peg.1077) or g.3717.peg.1077

3. Farnesyltranstransferase, EC 2.5.1.29
   Farnesyl diphosphate + Isopentenyl diphosphate -> 2-trans,6-trans,10-trans-geranylgeranyl diphosphate(3-) + Diphosphate  (cytosol)
   Genes: g.3717.peg.1077

4. Farnesyltranstransferase (Trans, Trans, Cis-Geranylgeranyl Diphosphate-Generating), EC 2.5.1.-
   Farnesyl diphosphate + Isopentenyl diphosphate -> Diphosphate + trans,trans,cis-Geranylgeranyl diphosphate  (cytosol)
   Genes: g.3717.peg.595

Genes: g.3717.peg.1077, g.3717.peg.595